Pathway: Benzoate degradation - Burkholderia sp. CCGE1001
KEGG pathway bug00362
Organism: Burkholderia sp. CCGE1001 (Prokaryotes > Bacteria > Betaproteobacteria > Burkholderia)
Genes are placed on KEGG's reference pathway by orthology. The organism may not use every step.
Class: Metabolism > Xenobiotics biodegradation and metabolism

## Catechol ortho-cleavage, catechol => 3-oxoadipate (module M00568, complete in this genome)
1. Catechol => cis,cis-Muconate. Catechol + Oxygen <=> cis,cis-Muconate (R00817, EC 1.13.11.1). Catalysed by catechol 1,2-dioxygenase: BC1001_0621, BC1001_1340.
2. cis,cis-Muconate <=> (S)-5-Oxo-2,5-dihydrofuran-2-acetate (R06989, EC 5.5.1.1). Catalysed by muconate cycloisomerase: BC1001_1338, BC1001_2044.
3. (S)-5-Oxo-2,5-dihydrofuran-2-acetate <=> 2-Oxo-2,3-dihydrofuran-5-acetate (R06990, EC 5.3.3.4). Catalysed by muconolactone D-isomerase: BC1001_1337.
4. 2-Oxo-2,3-dihydrofuran-5-acetate => 3-Oxoadipate. 2-Oxo-2,3-dihydrofuran-5-acetate + H2O <=> 3-Oxoadipate (R02991, EC 3.1.1.24). Catalysed by 3-oxoadipate enol-lactonase: BC1001_0207, BC1001_4292.

## Further reactions
Cyclohexane-1-carboxylate => trans-4-Hydroxycyclohexanecarboxylate. Cyclohexane-1-carboxylate + 2 Reduced ferredoxin + Oxygen + 2 H+ <=> trans-4-Hydroxycyclohexanecarboxylate + 2 Oxidized ferredoxin + H2O (R13327, EC 1.14.15.40). Catalysed by 3-phenylpropionate/trans-cinnamate dioxygenase ferredoxin reductase component: BC1001_4036, BC1001_4724; ferredoxin, 2Fe-2S: BC1001_2287, BC1001_4037.
2-Hydroxy-2,4-pentadienoate => 4-Hydroxy-2-oxopentanoate. 2-Hydroxy-2,4-pentadienoate + H2O <=> 4-Hydroxy-2-oxopentanoate (R02601, EC 4.2.1.80). Catalysed by 2-keto-4-pentenoate hydratase: BC1001_0833, BC1001_3833.
4-Hydroxy-2-oxopentanoate => Acetaldehyde + Pyruvate. Acetaldehyde + Pyruvate <=> 4-Hydroxy-2-oxopentanoate (R00750, EC 4.1.3.39). Catalysed by 4-hydroxy 2-oxovalerate aldolase: BC1001_0836.
Acetaldehyde <=> Acetyl-CoA. Acetaldehyde + CoA + NAD+ <=> Acetyl-CoA + NADH + H+ (R00228, EC 1.2.1.10). Catalysed by acetaldehyde dehydrogenase: BC1001_0835, BC1001_3832.
2-Hydroxymuconate semialdehyde => 2-Hydroxymuconate. 2-Hydroxymuconate semialdehyde + NAD+ + H2O <=> 2-Hydroxymuconate + NADH + H+ (R02762, EC 1.2.1.85). Catalysed by aminomuconate-semialdehyde/2-hydroxymuconate-6-semialdehyde dehydrogenase: BC1001_3834.
2-Hydroxymuconate <=> gamma-Oxalocrotonate (R03966, EC 5.3.2.6). Catalysed by 4-oxalocrotonate tautomerase: BC1001_0832, BC1001_4256, BC1001_5606.
gamma-Oxalocrotonate => 2-Hydroxy-2,4-pentadienoate. gamma-Oxalocrotonate <=> 2-Hydroxy-2,4-pentadienoate + CO2 (R02602, EC 4.1.1.77). Catalysed by 2-oxo-3-hexenedioate decarboxylase: BC1001_0834.
Benzene-1,2,4-triol => 3-Hydroxy-cis,cis-muconate. Benzene-1,2,4-triol + Oxygen <=> 3-Hydroxy-cis,cis-muconate (R04061, EC 1.13.11.37). Catalysed by hydroxyquinol 1,2-dioxygenase: BC1001_5757.
2-Maleylacetate => 3-Oxoadipate. 3-Oxoadipate + NAD+ <=> 2-Maleylacetate + NADH + H+ (R02988, EC 1.3.1.32). Catalysed by maleylacetate reductase: BC1001_5755.
3-Oxoadipate => 3-Oxoadipyl-CoA. Succinyl-CoA + 3-Oxoadipate <=> Succinate + 3-Oxoadipyl-CoA (R02990, EC 2.8.3.6). Catalysed by 3-oxoadipate CoA-transferase, alpha subunit: BC1001_4295; 3-oxoadipate CoA-transferase, beta subunit: BC1001_4294.
3-Oxoadipyl-CoA => Succinyl-CoA + Acetyl-CoA. Succinyl-CoA + Acetyl-CoA <=> CoA + 3-Oxoadipyl-CoA (R00829, EC 2.3.1.16, 2.3.1.174). Catalysed by acetyl-CoA acyltransferase: BC1001_0377, BC1001_1686; 3-oxoadipyl-CoA thiolase: BC1001_3126, BC1001_5276, BC1001_5938.
2-Maleylacetate => 3-Oxoadipate. 3-Oxoadipate + NADP+ <=> 2-Maleylacetate + NADPH + H+ (R02989, EC 1.3.1.32). Catalysed by maleylacetate reductase: BC1001_5755.
3,4-Dihydroxybenzoate => 3-Carboxy-cis,cis-muconate. 3,4-Dihydroxybenzoate + Oxygen <=> 3-Carboxy-cis,cis-muconate (R01631, EC 1.13.11.3). Catalysed by protocatechuate 3,4-dioxygenase, alpha subunit: BC1001_5049; protocatechuate 3,4-dioxygenase, beta subunit: BC1001_5050.
3-Carboxy-cis,cis-muconate => 2-Carboxy-2,5-dihydro-5-oxofuran-2-acetate. 2-Carboxy-2,5-dihydro-5-oxofuran-2-acetate <=> 3-Carboxy-cis,cis-muconate (R03307, EC 5.5.1.2). Catalysed by 3-carboxy-cis,cis-muconate cycloisomerase: BC1001_4293.
2-Carboxy-2,5-dihydro-5-oxofuran-2-acetate <=> 2-Oxo-2,3-dihydrofuran-5-acetate. 2-Carboxy-2,5-dihydro-5-oxofuran-2-acetate <=> 2-Oxo-2,3-dihydrofuran-5-acetate + CO2 (R03470, EC 4.1.1.44). Catalysed by 4-carboxymuconolactone decarboxylase: BC1001_1818, BC1001_3765, BC1001_4291, BC1001_4389, pcaC (BC1001_PA6165).
4-Hydroxybenzoate <=> 3,4-Dihydroxybenzoate. 4-Hydroxybenzoate + Oxygen + NADPH + H+ <=> 3,4-Dihydroxybenzoate + NADP+ + H2O (R01298, EC 1.14.13.2). Catalysed by p-hydroxybenzoate 3-monooxygenase: BC1001_1548.
4-Hydroxybenzoyl-CoA => 4-Hydroxybenzoate. 4-Hydroxybenzoyl-CoA + H2O <=> 4-Hydroxybenzoate + CoA (R01301, EC 3.1.2.23). Catalysed by 4-hydroxybenzoyl-CoA thioesterase: BC1001_4667.
Benzoyl-CoA => 2,3-Epoxy-2,3-dihydrobenzoyl-CoA. Benzoyl-CoA + NADPH + H+ + Oxygen <=> 2,3-Epoxy-2,3-dihydrobenzoyl-CoA + NADP+ + H2O (R09555, EC 1.14.13.208). Catalysed by benzoyl-CoA 2,3-epoxidase subunit A: BC1001_2389; benzoyl-CoA 2,3-epoxidase subunit B: BC1001_2390.
2,3-Epoxy-2,3-dihydrobenzoyl-CoA => 3,4-Didehydroadipyl-CoA semialdehyde. 2,3-Epoxy-2,3-dihydrobenzoyl-CoA + 2 H2O <=> 3,4-Didehydroadipyl-CoA semialdehyde + Formate (R09556, EC 4.1.2.44). Catalysed by benzoyl-CoA-dihydrodiol lyase: BC1001_2391.
3,4-Didehydroadipyl-CoA semialdehyde => 3,4-Didehydroadipyl-CoA. 3,4-Didehydroadipyl-CoA semialdehyde + NADP+ + H2O <=> 3,4-Didehydroadipyl-CoA + NADPH + H+ (R09554, EC 1.2.1.77). Catalysed by 3,4-dehydroadipyl-CoA semialdehyde dehydrogenase: BC1001_2394.
Pimeloyl-CoA => 6-Carboxyhex-2-enoyl-CoA. Pimeloyl-CoA + NAD+ <=> 6-Carboxyhex-2-enoyl-CoA + NADH + H+ (R05311, EC 1.3.1.62). Catalysed by pimeloyl-CoA dehydrogenase large subunit: BC1001_1103; pimeloyl-CoA dehydrogenase small subunit: BC1001_1104, BC1001_2405.
3-Hydroxypimeloyl-CoA => 3-Oxopimeloyl-CoA. 3-Hydroxypimeloyl-CoA + NAD+ <=> 3-Oxopimeloyl-CoA + NADH + H+ (R05305, EC 1.1.1.35). Catalysed by 3-hydroxyacyl-CoA dehydrogenase: BC1001_0376, BC1001_1687, BC1001_2403, BC1001_5941.
3-Oxopimeloyl-CoA => Glutaryl-CoA. 3-Oxopimeloyl-CoA + CoA <=> Glutaryl-CoA + Acetyl-CoA (R05586, EC 2.3.1.16). Catalysed by acetyl-CoA acyltransferase: BC1001_0377, BC1001_1686.
Glutaryl-CoA => Crotonoyl-CoA. Glutaryl-CoA + Electron-transferring flavoprotein <=> Crotonoyl-CoA + Reduced electron-transferring flavoprotein + CO2 (R02488, EC 1.3.8.6). Catalysed by glutaryl-CoA dehydrogenase: BC1001_0486.
Crotonoyl-CoA => (S)-3-Hydroxybutanoyl-CoA. (S)-3-Hydroxybutanoyl-CoA <=> Crotonoyl-CoA + H2O (R03026, EC 4.2.1.17). Catalysed by enoyl-CoA hydratase: BC1001_3124.
(S)-3-Hydroxybutanoyl-CoA => Acetoacetyl-CoA. (S)-3-Hydroxybutanoyl-CoA + NADP+ <=> Acetoacetyl-CoA + NADPH + H+ (R01976, EC 1.1.1.157). Catalysed by 3-hydroxybutyryl-CoA dehydrogenase: BC1001_1112, BC1001_4848.
Acetoacetyl-CoA => Acetyl-CoA. 2 Acetyl-CoA <=> CoA + Acetoacetyl-CoA (R00238, EC 2.3.1.16, 2.3.1.9). Catalysed by acetyl-CoA C-acetyltransferase: BC1001_1686, BC1001_0191, BC1001_1423, BC1001_1741, BC1001_1791; acetyl-CoA acyltransferase: BC1001_0377, BC1001_1686.
Benzoate => Benzoyl-CoA. ATP + Benzoate + CoA <=> AMP + Diphosphate + Benzoyl-CoA (R01422, EC 6.2.1.25). Catalysed by benzoate-CoA ligase: BC1001_2395.
Benzoate => (1R,6S)-1,6-Dihydroxycyclohexa-2,4-diene-1-carboxylate. Benzoate + NADH + H+ + Oxygen <=> (1R,6S)-1,6-Dihydroxycyclohexa-2,4-diene-1-carboxylate + NAD+ (R05621, EC 1.14.12.10). Catalysed by benzoate/toluate 1,2-dioxygenase subunit alpha: BC1001_1341; benzoate/toluate 1,2-dioxygenase subunit beta: BC1001_1342; benzoate/toluate 1,2-dioxygenase reductase component: BC1001_1343.
(1R,6S)-1,6-Dihydroxycyclohexa-2,4-diene-1-carboxylate => Catechol. (1R,6S)-1,6-Dihydroxycyclohexa-2,4-diene-1-carboxylate + NAD+ <=> Catechol + NADH + CO2 + H+ (R00813, EC 1.3.1.25). Catalysed by dihydroxycyclohexadiene carboxylate dehydrogenase: BC1001_1344.
Benzoate => (1R,6S)-1,6-Dihydroxycyclohexa-2,4-diene-1-carboxylate. Benzoate + NADPH + H+ + Oxygen <=> (1R,6S)-1,6-Dihydroxycyclohexa-2,4-diene-1-carboxylate + NADP+ (R05622, EC 1.14.12.10). Catalysed by benzoate/toluate 1,2-dioxygenase subunit alpha: BC1001_1341; benzoate/toluate 1,2-dioxygenase subunit beta: BC1001_1342; benzoate/toluate 1,2-dioxygenase reductase component: BC1001_1343.
2,6-Dihydroxybenzoate => Resorcinol. 2,6-Dihydroxybenzoate <=> Resorcinol + CO2 (R11353, EC 4.1.1.103). Catalysed by gamma-resorcylate decarboxylase: BC1001_0585.
Resorcinol => Benzene-1,2,4-triol. Resorcinol + FADH2 + Oxygen <=> Benzene-1,2,4-triol + FAD + H2O (R11348, EC 1.14.14.27). Catalysed by resorcinol 4-hydroxylase (FADH2): BC1001_0584.

## Compounds on the reference map, across all species
Pyruvate; Acetyl-CoA; Oxaloacetate; Acetaldehyde; Catechol; Succinyl-CoA; Phenol; 4-Hydroxybenzoate; Benzoate; 2,3-Dihydroxybenzoate; 3,4-Dihydroxybenzoate; Acetoacetyl-CoA; Benzoyl-CoA; Glutaryl-CoA; Hydroquinone; 3-Hydroxybenzoate; 2-Hydroxy-2,4-pentadienoate; 2,5-Dihydroxybenzoate; 2-Hydroxymuconate semialdehyde; 3-Oxoadipate; Crotonoyl-CoA; Pimeloyl-CoA; (S)-3-Hydroxybutanoyl-CoA; 3-Carboxy-cis,cis-muconate; 2-Carboxy-2,5-dihydro-5-oxofuran-2-acetate; Benzene; Resorcinol; 2-Maleylacetate; 3-Oxoadipyl-CoA; Glutaconyl-1-CoA; cis,cis-Muconate; 2-Hydroxymuconate; 4-Methoxybenzoate; Benzene-1,2,4-triol; 4-Hydroxybenzoyl-CoA; gamma-Oxalocrotonate; 2-Oxo-2,3-dihydrofuran-5-acetate; 4-Hydroxy-2-oxopentanoate; 2-Pyrone-4,6-dicarboxylate; 3-Hydroxy-cis,cis-muconate; 4-Oxocyclohexanecarboxylate; cis-1,2-Dihydrobenzene-1,2-diol; 4-Carboxy-4-hydroxy-2-oxoadipate; (1E,3E)-4-Hydroxybuta-1,3-diene-1,2,4-tricarboxylate; trans-4-Hydroxycyclohexanecarboxylate; (1E)-4-Oxobut-1-ene-1,2,4-tricarboxylate; 3-Carboxy-2-hydroxymuconate semialdehyde; 4-Carboxy-2-hydroxymuconate semialdehyde; 3-Carboxy-2,5-dihydro-5-oxofuran-2-acetate; 2-Hydroxy-2-hydropyrone-4,6-dicarboxylate; Parapyruvate; 4-Methylene-2-oxoglutarate; (1R,6S)-1,6-Dihydroxycyclohexa-2,4-diene-1-carboxylate; Cyclohexa-1,5-diene-1-carbonyl-CoA; 2-Aminobenzenesulfonate; 3-Sulfocatechol; 3-Hydroxypimeloyl-CoA; 3-Oxopimeloyl-CoA; 6-Carboxyhex-2-enoyl-CoA; 6-Hydroxycyclohex-1-ene-1-carbonyl-CoA; Cyclohexa-2,5-diene-1-carbonyl-CoA; Cyclohexa-1,4-diene-1-carbonyl-CoA; Cyclohex-1-ene-1-carbonyl-CoA; 2-Hydroxycyclohexane-1-carbonyl-CoA; 2-Oxocyclohexane-1-carbonyl-CoA; 6-Oxocyclohex-1-ene-1-carbonyl-CoA; Cyclohexane-1-carboxylate; Cyclohexane-1-carbonyl-CoA; 5-Carboxy-2-pentenoyl-CoA; (S)-5-Oxo-2,5-dihydrofuran-2-acetate; 3,4-Didehydroadipyl-CoA; 3,4-Didehydroadipyl-CoA semialdehyde; 2,3-Epoxy-2,3-dihydrobenzoyl-CoA; 2,6-Dihydroxybenzoate; cis-4-Hydroxycyclohexane-1-carboxylate; 4-Oxocyclohex-2-ene-1-carboxylate; 4-Oxocyclohex-2,5-dienecarboxylate

## Modules complete in this genome
Benzoate degradation, benzoate => catechol / methylbenzoate => methylcatechol (M00551)
Catechol ortho-cleavage, catechol => 3-oxoadipate (M00568)

## Related pathways
Glycolysis / Gluconeogenesis; Citrate cycle (TCA cycle); Tyrosine metabolism; Phenylalanine metabolism; Chlorocyclohexane and chlorobenzene degradation; Aminobenzoate degradation; Folate biosynthesis
